Pentose and glucuronate interconversions in Hafnia alvei ATCC 51873
Subsystem of AGORA 1.03 Hafnia alvei ATCC 51873, a genome-scale metabolic model of Hafnia alvei ATCC 51873. It holds 23 reactions and 29 genes.

1. arabinose-5-phosphate isomerase (A5PISO), EC 5.3.1.13
   D-ribulose 5-phosphate(2-) <-> D-Arabinose 5-phosphate  (cytosol)
   Genes: ((g.23113.CDS.1777)) or ((g.23113.CDS.394))

2. ATP:D-arabinose 5-phosphotransferase (ARABDPT)
   D-Arabinose + ATP <-> ADP + D-Arabinose 5-phosphate + H+  (cytosol)
   Genes: g.23113.CDS.2545 or g.23113.CDS.4243

3. L-arabinose isomerase (ARAI), EC 5.3.1.4, 5.3.1.5
   L-arabinose <-> L-Ribulose  (cytosol)
   Genes: ((g.23113.CDS.3514)) or ((g.23113.CDS.863))

4. D ribose aldose ketose isomerase (DRIBI)
   D-ribose <-> D-ribulose  (cytosol)
   Genes: g.23113.CDS.2670

5. glucuronate isomerase (D-glucuronate) (GUI1), EC 5.3.1.12
   D-glucuronate <-> D-Fructuronate  (cytosol)
   Genes: g.23113.CDS.1507

6. Mannonate oxidoreductase (MANAO), EC 1.1.1.57
   D-Mannonate + NAD+ <-> D-Fructuronate + H+ + NADH  (cytosol)
   Genes: g.23113.CDS.3046 or g.23113.CDS.1951

7. glucuronate isomerase (D-galacturonate) (GUI2), EC 5.3.1.12
   D-Galacturonate <-> D-Tagaturonate  (cytosol)
   Genes: g.23113.CDS.1507

8. tagaturonate reductase (TAGURr), EC 1.1.1.58
   D-Altronate + NAD+ <-> H+ + NADH + D-Tagaturonate  (cytosol)
   Genes: g.23113.CDS.1593

9. lacaldehyde reductase (R-propane-1,2-diol forming) (LCARR), EC 1.1.1.77
   H+ + (R)-lactaldehyde + NADH <-> (R)-propane-1,2-diol + NAD+  (cytosol)
   Genes: g.23113.CDS.2452

10. Lacaldehyde reductase (R-propane-1,2-diol forming), NADPH (LCARRy)
   H+ + (R)-lactaldehyde + NADPH <-> (R)-propane-1,2-diol + NADP+  (cytosol)
   Genes: g.23113.CDS.997

11. D-mannonate hydrolyase (MNNH), EC 4.2.1.8
   D-Mannonate -> 2-Dehydro-3-deoxy-D-gluconate + H2O  (cytosol)
   Genes: g.23113.CDS.3656

12. 2-dehydro-3-deoxygluconokinase (DDGLK), EC 2.7.1.178, 2.7.1.45
   2-Dehydro-3-deoxy-D-gluconate + ATP -> 2-Dehydro-3-deoxy-D-gluconate 6-phosphate + ADP + H+  (cytosol)
   Genes: 1002364.3.peg.1253

13. ATP:D-ribulose-5-phosphate 1-phosphotransferase (PRKIN)
   ATP + D-ribulose 5-phosphate(2-) <-> ADP + H+ + D-Ribulose 1,5-bisphosphate  (cytosol)
   Genes: g.23113.CDS.1543

14. L-ribulose-5-phosphate 3-epimerase (RB5PE)
   L-Ribulose 5-phosphate <-> L-Xylulose 5-phosphate  (cytosol)
   Genes: 1002364.3.peg.1178

15. L-ribulose-phosphate 4-epimerase (RBP4E), EC 5.1.3.4
   L-Ribulose 5-phosphate <-> D-xylulose 5-phosphate(2-)  (cytosol)
   Genes: g.23113.CDS.2658 or g.23113.CDS.4265 or g.23113.CDS.1166 or g.23113.CDS.2839

16. Rhamnulokinase (RMK2)
   ATP + L-xylulose <-> ADP + H+ + L-Xylulose 1-phosphate  (cytosol)
   Genes: ((g.23113.CDS.3331)) or ((g.23113.CDS.4013))

17. UDPglucoseNAD+ oxidoreductase (UDPGDr)
   H2O + 2 NAD+ + UDPglucose <-> 3 H+ + 2 NADH + UDP-D-glucuronate  (cytosol)
   Genes: g.23113.CDS.880 or g.23113.CDS.812

18. xylose isomerase (XYLI1), EC 5.3.1.5
   aldehydo-D-xylose <-> D-xylulose  (cytosol)
   Genes: ((g.23113.CDS.4293)) or ((g.23113.CDS.3801))

19. L-xylulokinase (XYLK2), EC 2.7.1.53
   ATP + L-xylulose -> ADP + H+ + L-Xylulose 5-phosphate  (cytosol)
   Genes: g.23113.CDS.4013

20. 3-Dehydro-L-gulonate:NAD+ 2-oxidoreductase (3DGUR)
   3-dehydro-L-gulonate + NADP+ <-> (4R,5S)-4,5,6-trihydroxy-2,3-dioxohexanoate + H+ + NADPH  (cytosol)
   Genes: ((g.23113.CDS.4370)) or ((g.23113.CDS.4370))

21. 2,3 dioxo-L-gulonate reductase (DOGULNR), EC 1.1.1.130
   (4R,5S)-4,5,6-trihydroxy-2,3-dioxohexanoate + H+ + NADH -> 3-dehydro-L-gulonate + NAD+  (cytosol)
   Genes: ((g.23113.CDS.4370)) or ((g.23113.CDS.4370))

22. 3-keto-L-gulonate kinase (3KGK), EC 2.7.1.53
   3-dehydro-L-gulonate + ATP -> 3-keto-L-gulonate-6-phosphate + ADP + H+  (cytosol)
   Genes: g.23113.CDS.4013

23. 3-keto-L-gulonate 6-phosphate decarboxylase (KG6PDC), EC 4.1.1.85
   3-keto-L-gulonate-6-phosphate + H+ -> CO2 + L-Xylulose 5-phosphate  (cytosol)
   Genes: g.23113.CDS.1086